One subsystem of AGORA 1.03 Brevibacterium casei S18, a genome-scale metabolic model of Brevibacterium casei S18: 12 reactions and 10 genes.

- L-3-Aminobutyryl-CoA + proton => crotonoyl-CoA(4-) + Ammonium in the cytosol. 3-aminobutyryl-CoA ammonia-lyase, encoded by g.25726.CDS.3201.
- N2-Acetyl-L-aminoadipyl-delta-phosphate + Nicotinamide adenine dinucleotide phosphate - reduced => N2-Acetyl-L-aminoadipate semialdehyde + Nicotinamide adenine dinucleotide phosphate + hydrogenphosphate in the cytosol. Lysine biosynthesis AAA pathway 2/AcetylCoA to Lysine, encoded by g.25726.CDS.3090.
- Water + N6-Acetyl-LL-2,6-diaminoheptanedioate <=> LL-2,6-Diaminoheptanedioate + acetate in the cytosol. N-acetyl-L,L-diaminopimelate deacetylase (EC 3.5.1.47), encoded by g.25726.CDS.2469.
- LL-2,6-Diaminoheptanedioate + 2-Oxoglutarate <=> L-glutamate(1-) + Water + proton + 2,3,4,5-Tetrahydrodipicolinate in the cytosol. L,L-diaminopimelate aminotransferase, no gene assigned.
- 2-Oxoglutarate + N-Succinyl-LL-2,6-diaminoheptanedioate <=> L-glutamate(1-) + N-Succinyl-2-L-amino-6-oxoheptanedioate in the cytosol. succinyldiaminopimelate transaminase (EC 2.6.1.17), encoded by g.25726.CDS.261.
- 2,3-Dihydrodipicolinate + proton + Nicotinamide adenine dinucleotide phosphate - reduced <=> Nicotinamide adenine dinucleotide phosphate + 2,3,4,5-Tetrahydrodipicolinate in the cytosol. Dihydrodipicolinate reductase (NADPH), reversible, no gene assigned.
- Water + Succinyl-CoA + 2,3,4,5-Tetrahydrodipicolinate => Coenzyme A + N-Succinyl-2-L-amino-6-oxoheptanedioate in the cytosol. tetrahydrodipicolinate succinylase (EC 2.3.1.117), encoded by g.25726.CDS.626 or g.25726.CDS.626.
- LL-2,6-Diaminoheptanedioate <=> meso-2,6-Diaminoheptanedioate in the cytosol. diaminopimelate epimerase (EC 5.1.1.7), encoded by g.25726.CDS.2096.
- meso-2,6-Diaminoheptanedioate + proton => carbon dioxide + L-lysinium(1+) in the cytosol. diaminopimelate decarboxylase (EC 4.1.1.20), encoded by g.25726.CDS.2419 or g.25726.CDS.875.
- proton + L-lysinium(1+) => 1,5-Diaminopentane + carbon dioxide in the cytosol. lysine decarboxylase (EC 4.1.1.18), encoded by g.25726.CDS.1423.
- L-2-Amino-6-oxopimelate => Water + proton + 2,3,4,5-Tetrahydrodipicolinate in the cytosol. L-2-Amino-6-oxopimelate conversion to 2,3,4,5-Tetrahydrodipicolinate (spontaneous), encoded by unknown gene.
- Water + N-Succinyl-LL-2,6-diaminoheptanedioate => LL-2,6-Diaminoheptanedioate + Succinate in the cytosol. succinyl-diaminopimelate desuccinylase (EC 3.5.1.18), encoded by g.25726.CDS.268.

Subsystem: Lysine metabolism